One subsystem of Citrobacter_youngae_Metacyc (JunGeng/Microbiota-D3), a genome-scale metabolic model of Citrobacter youngae: 5 reactions and 6 genes.

1. maltodextrin phosphorylase, EC 2.4.1.1
   maltotetraose + phosphate -> alpha-D-glucopyranose 1-phosphate + maltotriose  (system)
   Genes: WP_124021959.1

2. phosphoglucomutase;alpha-phosphoglucomutase, EC 5.4.2.2
   alpha-D-glucopyranose 1-phosphate <-> D-glucose-6-phosphate  (system)
   Genes: WP_124021300.1

3. maltodextrin glucosidase, EC 3.2.1.20
   maltotriose + H2O -> D-Glucose + Maltose  (system)
   Genes: WP_124021491.1

4. glucokinase;alpha-D-glucopyranose 6-kinase;ATP:D-glucose 6-phosphotransferase;hexokinase, EC 2.7.1.1, 2.7.1.2
   ATP + D-Glucose -> ADP + D-glucose-6-phosphate + H+  (system)
   Genes: nagC or mlc

5. amylomaltase;maltotriose alpha-1,4-glucanotransferase;maltotriose 4-alpha-glucanotransferase;maltotriose alpha-1,4-D-glucanotransferase, EC 2.4.1.25
   D-Glucose + maltotetraose <-> Maltose + maltotriose  (system)
   Genes: WP_126320136.1

Genes: nagC, mlc, WP_124021491.1, WP_124021959.1, WP_126320136.1, WP_124021300.1

Subsystem: glycogen degradation I